filtered-Reactions.tbl (DriesClose/Validation-PaRMMoSaHN): menaquinol-4 biosynthesis I
Organism: an organism or community that the file does not name
3 reactions and 1 gene.

1. rxn04674 (rxn04674_c0), EC 2.1.1.163
   S-Adenosyl-L-methionine + Demethylphylloquinone → H+ + S-Adenosyl-homocysteine + Vitamin K1  (cytosol)
   Genes: KDHFCO_03975

2. S-adenosylmethione:2-demthylmenaquinole methyltransferase (menaquinone 8) (rxn08130_c0), EC 2.1.1.163
   S-Adenosyl-L-methionine + 2-Demethylmenaquinol 8 → H+ + S-Adenosyl-homocysteine + Menaquinol 8  (cytosol)
   Genes: KDHFCO_03975

3. RXN-9220 (rxn25456_c0), EC 2.1.1.163
   S-Adenosyl-L-methionine + 2-[(2E,6E,10E,14E,18E)-3,7,11,15,19,23-hexamethyltetracosa-2,6,10,14,18,22-hexaen-1-yl]naphthalene-1,4-diol → H+ + S-Adenosyl-homocysteine + Menaquinol6  (cytosol)
   Genes: KDHFCO_03975